Others in Lactobacillus johnsonii pf01
Subsystem of AGORA2 Lactobacillus johnsonii pf01, a genome-scale metabolic model of Lactobacillus johnsonii pf01, version 2.01. It holds 3 reactions and 7 genes.
Reactions are grouped by the subsystem they have in other AGORA2 strains.

reaction | equation | compartment | EC | gene rule | PMID
Trimetaphosphate hydrolase | Water + Trimetaphosphate <=> proton + triphosphate(5-) | cytoplasm | - | H0I41_RS01910 [WP_004896724.1] | -
triphosphoribosyl-dephospho-CoA synthase | ATP + Dephospho-CoA + proton <=> Adenine + 2-(5-triphosphoribosyl)-3-dephospho-CoA | cytoplasm | - | upp [WP_004897613.1] or PF01_RS02895 or PF01_RS04505 or PF01_RS02870 or WP_004898234.1 | -
Peptide-methionine thioredoxin-disulfide S-oxidoreductase | Water + Peptide-L-methionine + Oxidized thioredoxin <=> Peptide-L-methionine (R)-S-oxide + Reduced thioredoxin | cytoplasm | - | PF01_RS02630 | -